One subsystem of Path2Models BMID000000142505, a genome-scale metabolic model of Brachyspira pilosicoli WesB: 20 reactions and 11 genes.
The model assigns no subsystems; reactions are grouped by the KEGG pathway of their KEGG reaction, so a group may be only a fragment of its pathway. Arrows are two-way because the pipeline did not curate directions.

- (6R)-5,10-methylenetetrahydrofolate + dUMP <=> dTMP + dihydrofolate(2-) in the intracellular. 5,10-Methylenetetrahydrofolate:dUMP C-methyltransferase (EC 2.1.1.45), encoded by WESB_1241. KEGG R02101.
- H(+) + NADH(2-) + dihydrofolate(2-) <=> (6S)-5,6,7,8-tetrahydrofolate + NAD(+) in the intracellular. 5,6,7,8-tetrahydrofolate:NAD+ oxidoreductase (EC 1.5.1.3), encoded by WESB_1244. KEGG R00936.
- H(+) + NADH(2-) + folate <=> dihydrofolate(2-) + NAD(+) in the intracellular. dihydrofolate:NAD+ oxidoreductase (EC 1.5.1.3), encoded by WESB_1244. KEGG R02235.
- H(+) + dihydrofolate(2-) + NADPH <=> NADP(+) + (6S)-5,6,7,8-tetrahydrofolate in the intracellular. 5,6,7,8-tetrahydrofolate:NADP+ oxidoreductase (EC 1.5.1.3), encoded by WESB_1244. KEGG R00939.
- H(+) + NADPH + folate <=> dihydrofolate(2-) + NADP(+) in the intracellular. dihydrofolate:NADP+ oxidoreductase (EC 1.5.1.3), encoded by WESB_1244. KEGG R02236.
- (6R)-5,10-methylenetetrahydrofolate + NADP(+) <=> (6R)-5,10-methenyltetrahydrofolate + NADPH in the intracellular. 5,10-methylenetetrahydrofolate:NADP+ oxidoreductase (EC 1.5.1.5), encoded by WESB_0028. KEGG R01220.
- H2O + N(1)-(5-phospho-D-ribosyl)glycinamide(1-) + (6R)-5,10-methenyltetrahydrofolate <=> 2 H(+) + N(2)-formyl-N(1)-(5-phospho-D-ribosyl)glycinamide(2-) + (6S)-5,6,7,8-tetrahydrofolate in the intracellular. R04326 (EC 2.1.2.2), encoded by WESB_2622. KEGG R04326.
- H(+) + N(2)-formyl-N(1)-(5-phospho-D-ribosyl)glycinamide(2-) + (6S)-5,6,7,8-tetrahydrofolate <=> 10-formyltetrahydrofolate(2-) + N(1)-(5-phospho-D-ribosyl)glycinamide(1-) in the intracellular. 10-Formyltetrahydrofolate:5'-phosphoribosylglycinamide formyltransferase (EC 2.1.2.2), encoded by WESB_2622 or WESB_0161 or WESB_0530. KEGG R04325.
- 10-formyltetrahydrofolate(2-) + 5-amino-1-(5-phospho-D-ribosyl)imidazole-4-carboxamide(2-) <=> 5-formamido-1-(5-phospho-D-ribosyl)imidazole-4-carboxamide(2-) + (6S)-5,6,7,8-tetrahydrofolate in the intracellular. 10-Formyltetrahydrofolate:5'-phosphoribosyl-5-amino-4-imidazolecarboxamide formyltransferase (EC 2.1.2.3), encoded by WESB_0161 or WESB_0530 or WESB_2622. KEGG R04560.
- (6R)-5,10-methylenetetrahydrofolate + H2O + glycine <=> L-serine + (6S)-5,6,7,8-tetrahydrofolate in the intracellular. 5,10-Methylenetetrahydrofolate:glycine hydroxymethyltransferase (EC 2.1.2.1), encoded by WESB_0361. KEGG R00945.
- L-methionine zwitterion + (6S)-5,6,7,8-tetrahydrofolate <=> homocysteine zwitterion + 5-methyltetrahydrofolate(2-) in the intracellular. 5-Methyltetrahydrofolate:L-homocysteine S-methyltransferase (EC 2.1.1.13, 2.1.1.14), encoded by WESB_1674 or WESB_1675. KEGG R00946.
- (6S)-5,6,7,8-tetrahydrofolate + N-formylmethionyl-tRNA(fMet) <=> 10-formyltetrahydrofolate(2-) + Met-tRNA(Met) in the intracellular. 10-Formyltetrahydrofolate:L-methionyl-tRNA N-formyltransferase (EC 2.1.2.9), encoded by WESB_2205. KEGG R03940.
- H2O + (6R)-5,10-methenyltetrahydrofolate <=> H(+) + 10-formyltetrahydrofolate(2-) in the intracellular. 5,10-Methenyltetrahydrofolate 5-hydrolase (decyclizing) (EC 3.5.4.9, 6.3.4.3), encoded by WESB_0028. KEGG R01655.
- ATP + formate + (6S)-5,6,7,8-tetrahydrofolate <=> 10-formyltetrahydrofolate(2-) + ADP + phosphate in the intracellular. Formate:tetrahydrofolate ligase (ADP-forming) (EC 3.5.4.9, 6.3.4.3), encoded by WESB_0530 or WESB_0161 or WESB_2622. KEGG R00943.
- 2 H(+) + 2 NADH(2-) + folate <=> (6S)-5,6,7,8-tetrahydrofolate + 2 NAD(+) in the intracellular. 5,6,7,8-tetrahydrofolate:NAD+ oxidoreductase (EC 1.5.1.3), encoded by WESB_1244. KEGG R00937.
- (6R)-5,10-methylenetetrahydrofolate + NAD(+) <=> NADH(2-) + (6R)-5,10-methenyltetrahydrofolate in the intracellular. 5,10-methylenetetrahydrofolate:NAD+ oxidoreductase (EC 1.5.1.15, 1.5.1.5), encoded by WESB_0028. KEGG R01218.
- H(+) + ATP + 5-Formyltetrahydrofolate <=> H(+) + (6R)-5,10-methenyltetrahydrofolate + ADP + phosphate in the intracellular. 5-Formyltetrahydrofolate cyclo-ligase (ADP-forming) (EC 6.3.3.2), encoded by WESB_0781. KEGG R02301.
- 2 H(+) + 2 NADPH + folate <=> 2 NADP(+) + (6S)-5,6,7,8-tetrahydrofolate in the intracellular. 5,6,7,8-tetrahydrofolate:NADP+ oxidoreductase (EC 1.5.1.3), encoded by WESB_1244. KEGG R00940.
- D-alanine zwitterion + (6R)-5,10-methylenetetrahydrofolate + H2O <=> 2-methylserine zwitterion + (6S)-5,6,7,8-tetrahydrofolate in the intracellular. 5,10-Methylenetetrahydrofolate:D-alanine 2-hydroxymethyltransferase (EC 2.1.2.7), encoded by WESB_0361. KEGG R01225.
- NH4(+) + dihydrolipoylprotein + (6R)-5,10-methylenetetrahydrofolate <=> (6S)-5,6,7,8-tetrahydrofolate + S(8)-aminomethyldihydrolipoylprotein in the intracellular. S-aminomethyldihydrolipoylprotein:(6S)-tetrahydrofolate aminomethyltransferase (ammonia-forming) (EC 2.1.2.10), encoded by WESB_0361. KEGG R04125.

Genes: WESB_2622, WESB_0161, WESB_0530, WESB_1241, WESB_0361, WESB_1674, WESB_1675, WESB_1244, WESB_0028, WESB_0781, WESB_2205

Subsystem: One carbon pool by folate